One subsystem of blankName (saracardoso/Metabolic_Models), a genome-scale metabolic model of Homo sapiens: 7 reactions and 18 genes.

- acetoacetate + ATP + CoA => acetoacetyl-CoA + AMP + PPi in the cytosol. MAR01436 (EC 6.2.1.16), encoded by AACS. PMID 4073493.
- acetoacetyl-CoA + CoA => 2 acetyl-CoA in the cytosol. MAR01434 (EC 2.3.1.9), encoded by ACAT2. PMID 10064897, 10806397, 1121274, 11330060, 15733928, 1679347, 16927236, 17236799, 1735445, 1979337, 3194209, 6131897, 6378901, 7911016, 8241273. Closed in the default model.
- butyryl-CoA + FAD => crotonyl-CoA + FADH2 in the mitochondria. MAR03163 (EC 1.3.99.3), encoded by ACAD10 or ACADM or ACADS or ACAD8 or ACAD9 or ACADSB or ACAD11. PMID 13295225, 3597357. Closed in the default model.
- (R)-3-hydroxybutanoyl-CoA <=> crotonyl-CoA + H2O in the mitochondria. MAR07709 (EC 4.2.1.55), encoded by ECHDC2.
- (R)-3-hydroxybutanoate + NAD+ <=> acetoacetate + H+ + NADH in the mitochondria. MAR04461 (EC 1.1.1.30), encoded by BDH1 or BDH2. PMID 1639787, 3355176, 3705199, 475768, 719045, 7686368, 8608144, 8679568.
- acetoacetyl-CoA + acetyl-CoA + H2O => CoA + H+ + HMG-CoA in the peroxisome. MAR04604 (EC 2.3.3.10), encoded by HMGCS1. PMID 11087424, 11108725, 1358203, 7893153.
- 2-hydroxybutyrate + NAD+ <=> 2-oxobutyrate + H+ + NADH in the cytosol. MAR05351 (EC 1.1.1.27), encoded by LDHB or UEVLD or LDHC or LDHAL6A or LDHAL6B.

Subsystem: Butanoate metabolism